ATP biosynthesis in an organism or community that the file does not name
Subsystem of C_beijerinckii_13821 (DriesClose/Validation-PaRMMoSaHN), a genome-scale metabolic model of an organism or community that the file does not name. It holds 3 reactions and 28 genes.

reaction | equation | compartment | EC | gene rule | PMID
rxn00062_c0: ATP phosphohydrolase (protein-secreting) | H2O + ATP → Phosphate + H+ + ADP | cytosol | 7.1.2.2, 3.6.3.14 | ((EGBHEG_10040 or EGBHEG_24765) and EGBHEG_24755) or EGBHEG_01105 or EGBHEG_01705 or EGBHEG_01710 or EGBHEG_01790 or EGBHEG_01925 or EGBHEG_01930 or EGBHEG_03140 or EGBHEG_05205 or EGBHEG_05210 or EGBHEG_05660 or EGBHEG_07195 or EGBHEG_07350 or EGBHEG_09485 or EGBHEG_10535 or EGBHEG_13500 or EGBHEG_13505 or EGBHEG_15055 or EGBHEG_15060 or EGBHEG_15100 or EGBHEG_15105 or EGBHEG_16305 or EGBHEG_16310 or EGBHEG_17855 or EGBHEG_18725 or EGBHEG_19315 | -
rxn08173_c0: F(1)-ATPase | Phosphate [cytosol] + ADP [cytosol] + 4 H+ [extracellular space] → H2O [cytosol] + 3 H+ [cytosol] + ATP [cytosol] | several | 7.1.2.2, 3.6.3.14 | (EGBHEG_10040 or EGBHEG_24765) and EGBHEG_24755 | -
rxn13766_c0: ATP synthase (three protons for one ATP) | H2O [cytosol] + 2 H+ [cytosol] + ATP [cytosol] → Phosphate [cytosol] + ADP [cytosol] + 3 H+ [extracellular space] | several | 7.1.2.2, 3.6.3.14 | (EGBHEG_10040 or EGBHEG_24765) and EGBHEG_24755 | -